azo_vine (PNNL-CompBio/CONCERTO): genome-scale metabolic model of an organism or community that the file does not name
File azo_vine.xml in the GitHub repository PNNL-CompBio/CONCERTO.

The model has 2469 reactions, 2003 metabolites and 1273 genes. Metabolites by compartment: cytosol 1189, periplasm 473, extracellular space 341.

Subsystems (reactions, genes):
- Transport, Inner Membrane: 332, 277
- Extracellular exchange: 328, 5
- Transport, Outer Membrane: 304, 74
- Cofactor and Prosthetic Group Biosynthesis: 193, 185
- Alternate Carbon Metabolism: 149, 158
- Cell Envelope Biosynthesis: 129, 54
- Glycerophospholipid Metabolism: 128, 23
- Inorganic Ion Transport and Metabolism: 106, 93
- Nucleotide Salvage Pathway: 95, 75
- Lipopolysaccharide Biosynthesis / Recycling: 47, 34
- Membrane Lipid Metabolism: 43, 40
- Glycine, serine and threonine metabolism: 40, 43
- Purine and Pyrimidine Biosynthesis: 39, 34
- cysteine and methionine metabolism: 38, 45
- amino acid metabolism: 37, 40
- Arginine and Proline Metabolism: 34, 40
- Oxidative Phosphorylation: 33, 70
- Transport: 30, 32
- Tyrosine, Tryptophan, and Phenylalanine Metabolism: 28, 38
- Valine, Leucine, and Isoleucine Metabolism: 28, 27
- Murein Recycling: 28, 19
- Glycolysis/Gluconeogenesis: 21, 40
- Others: 20, 27
- alanine, aspartate and glutamate metabolism: 19, 19
- Aromatic Compound degradation: 17, 30
- Murein Biosynthesis: 15, 7
- Histidine Metabolism: 14, 14
- Transport, inner membrane: 14, 32
- Pentose Phosphate Pathway: 13, 24
- Citric Acid Cycle: 12, 18
- carbohydrate metabolism: 11, 17
- Pyruvate Metabolism: 10, 27
- Nitrogen Metabolism: 10, 14
- Energy Metabolism: 9, 50
- Anaplerotic Reactions: 8, 9
- Intracellular demand: 8, 0
- Metabolite Repair: 8, 2
- one carbon pool by folate: 8, 7
- Folate Metabolism: 7, 10
- Alginate Synthesis: 6, 16
- Methylglyoxal Metabolism: 5, 14
- inositol metabolism: 5, 8
- heterotroph specific subsystems: 5, 10
- Glyoxylate Metabolism: 4, 5
- glycerolipid metabolism: 4, 3
- lysine metabolism: 4, 6
- Biomass and maintenance functions: 3, 0
- Pentose and Glucuronate Interconversions: 3, 2
- peptidoglycan metabolism: 3, 3
- Riboflavin metabolism: 2, 3
- B-Ketoadipate pathway: 2, 0
- PHB byosynthesis: 2, 3
- tRNA Charging: 1, 1
- Butanoate metabolism: 1, 1
- wood ljungadhl pathway: 1, 0
- redox metabolism: 1, 1
- porphyrin and chlorophyll metabolism: 1, 1
- propanoate metabolism: 1, 1
- beta-alanine metabolism: 1, 1
- selenoamino acid metabolism: 1, 1

Biomass reaction A. vinelandii DJ biomass objective function - core: 0.000691 Manganese [cytosol] + 0.000223 10-Formyltetrahydrofolate [cytosol] + 0.000223 Pyridoxal 5'-phosphate [cytosol] + 0.217448 L-Threonine [cytosol] + 0.000223 Thiamine diphosphate [cytosol] + 0.000323 Nickel [cytosol] + 0.265626 L-Serine [cytosol] + 0.000223 Siroheme [cytosol] + 0.133508 CTP [cytosol] + 0.400993 L-Arginine [cytosol] + 0.001831 Nicotinamide adenine dinucleotide [cytosol] + 0.008675 Magnesium [cytosol] + 0.267095 L-Aspartate [cytosol] + 0.102845 L-Methionine [cytosol] + 0.000223 S-Adenosyl-L-methionine [cytosol] + 0.013013 Ammonium [cytosol] + 0.000341 Zinc [cytosol] + 0.12216 L-Tyrosine [cytosol] + 0.0524199 L-Cysteine [cytosol] + 75.5522 ATP [cytosol] + 0.000223 5,6,7,8-Tetrahydrofolate [cytosol] + 0.063814 Phosphatidylethanolamine (dihexadecanoyl, n-C16:0) [periplasm] + 0.026166 DTTP [cytosol] + 0.0723933 L-Tryptophan [cytosol] + 0.140105 L-Lysine [cytosol] + 0.027017 DCTP [cytosol] + 0.144104 UTP [cytosol] + 0.195193 Potassium [cytosol] + 0.026166 DATP [cytosol] + 2.5e-05 Co2+ [cytosol] + 0.006715 Fe2+ [cytosol] + 0.000447 Nicotinamide adenine dinucleotide phosphate [cytosol] + 0.314529 L-Glutamate [cytosol] + 0.219621 L-Isoleucine [cytosol] + 0.194867 L-Glutamine [cytosol] + 0.007808 Fe3+ [cytosol] + 5.5e-05 Undecaprenyl diphosphate [cytosol] + 0.58302 L-Alanine [cytosol] + 0.177154 L-Phenylalanine [cytosol] + 0.000223 5,10-Methylenetetrahydrofolate [cytosol] + 0.019456 KDO(2)-lipid IV(A) [extracellular space] + 70.0288 H2O [cytosol] + 0.429801 Glycine [cytosol] + 0.000709 Copper [cytosol] + 0.005205 Calcium [cytosol] + 0.005205 Chloride [cytosol] + 0.013894 Two disacharide linked murein units, pentapeptide crosslinked tetrapeptide (A2pm->D-ala) (middle of chain) [periplasm] + 0.000223 Protoheme [cytosol] + 0.000223 2-Octaprenyl-6-hydroxyphenol [cytosol] + 7e-06 Molybdate [cytosol] + 0.11675 L-Histidine [cytosol] + 0.000223 Riboflavin [cytosol] + 0.004338 Sulfate [cytosol] + 0.075214 Phosphatidylethanolamine (dihexadec-9enoyl, n-C16:1) [periplasm] + 2.6e-05 [2Fe-2S] iron-sulfur cluster [cytosol] + 0.215096 GTP [cytosol] + 2e-06 Biotin [cytosol] + 0.336898 L-Valine [cytosol] + 0.261871 L-Proline [cytosol] + 0.000576 Coenzyme A [cytosol] + 0.12657 L-Asparagine [cytosol] + 0.613525 L-Leucine [cytosol] + 0.00026 [4Fe-4S] iron-sulfur cluster [cytosol] + 0.027017 DGTP [cytosol] + 0.000223 Flavin adenine dinucleotide oxidized [cytosol] + 9.8e-05 Succinyl-CoA [cytosol] => 75.3772 H+ [cytosol] + 75.3772 ADP [cytosol] + 75.3732 Phosphate [cytosol] + 0.773903 Diphosphate [cytosol]

Biomass reaction Alginate biomass objective function (Azotobacter) - core - with 75.37 GAM estimate: 0.0004837 Manganese [cytosol] + 0.0001561 10-Formyltetrahydrofolate [cytosol] + 0.0001561 Pyridoxal 5'-phosphate [cytosol] + 0.152213 L-Threonine [cytosol] + 0.0001561 Thiamine diphosphate [cytosol] + 0.0002261 Nickel [cytosol] + 0.185938 L-Serine [cytosol] + 0.0001561 Siroheme [cytosol] + 0.0934556 CTP [cytosol] + 0.280695 L-Arginine [cytosol] + 0.0012817 Nicotinamide adenine dinucleotide [cytosol] + 0.0060725 Magnesium [cytosol] + 0.186967 L-Aspartate [cytosol] + 0.0719913 L-Methionine [cytosol] + 0.0001561 S-Adenosyl-L-methionine [cytosol] + 0.0091091 Ammonium [cytosol] + 0.0002387 Zinc [cytosol] + 0.0855118 L-Tyrosine [cytosol] + 0.0366939 L-Cysteine [cytosol] + 75.5522 ATP [cytosol] + 0.0001561 5,6,7,8-Tetrahydrofolate [cytosol] + 0.0446698 Phosphatidylethanolamine (dihexadecanoyl, n-C16:0) [periplasm] + 0.0183162 DTTP [cytosol] + 0.0506753 L-Tryptophan [cytosol] + 0.0980735 L-Lysine [cytosol] + 0.0189119 DCTP [cytosol] + 0.100873 UTP [cytosol] + 0.136635 Potassium [cytosol] + 0.0183162 DATP [cytosol] + 1.75e-05 Co2+ [cytosol] + 0.0047005 Fe2+ [cytosol] + 0.0003129 Nicotinamide adenine dinucleotide phosphate [cytosol] + 0.22017 L-Glutamate [cytosol] + 0.153735 L-Isoleucine [cytosol] + 0.136407 L-Glutamine [cytosol] + 0.0054656 Fe3+ [cytosol] + 3.85e-05 Undecaprenyl diphosphate [cytosol] + 0.408114 L-Alanine [cytosol] + 0.124008 L-Phenylalanine [cytosol] + 0.0001561 5,10-Methylenetetrahydrofolate [cytosol] + 0.0136192 KDO(2)-lipid IV(A) [extracellular space] + 70.0288 H2O [cytosol] + 0.30086 Glycine [cytosol] + 0.0004963 Copper [cytosol] + 0.0036435 Calcium [cytosol] + 0.0036435 Chloride [cytosol] + 0.0097258 Two disacharide linked murein units, pentapeptide crosslinked tetrapeptide (A2pm->D-ala) (middle of chain) [periplasm] + 0.0001561 Protoheme [cytosol] + 0.0001561 2-Octaprenyl-6-hydroxyphenol [cytosol] + 4.9e-06 Molybdate [cytosol] + 0.0817252 L-Histidine [cytosol] + 0.0001561 Riboflavin [cytosol] + 0.0030366 Sulfate [cytosol] + 0.0526498 Phosphatidylethanolamine (dihexadec-9enoyl, n-C16:1) [periplasm] + 1.82e-05 [2Fe-2S] iron-sulfur cluster [cytosol] + 0.150567 GTP [cytosol] + 1.4e-06 Biotin [cytosol] + 0.235828 L-Valine [cytosol] + 0.18331 L-Proline [cytosol] + 0.0004032 Coenzyme A [cytosol] + 0.088599 L-Asparagine [cytosol] + 0.429467 L-Leucine [cytosol] + 0.000182 [4Fe-4S] iron-sulfur cluster [cytosol] + 0.0189119 DGTP [cytosol] + 0.0001561 Flavin adenine dinucleotide oxidized [cytosol] + 6.86e-05 Succinyl-CoA [cytosol] + 1.71429 Alginate [extracellular space] => 75.3772 H+ [cytosol] + 75.3772 ADP [cytosol] + 52.7613 Phosphate [cytosol] + 0.773903 Diphosphate [cytosol]